glycogen biosynthesis III (from alpha-maltose 1-phosphate) in an organism or community that the file does not name
Subsystem of SRR22360832_bin.28 (ParkinsonLab/Chicken_microbiome), a genome-scale metabolic model of an organism or community that the file does not name. It holds 10 reactions and 3 genes.

1. alpha-D-Glucose 1-phosphate 1,6-phosphomutase (rxn00704_c0), EC 5.4.2.2, 2.7.5.1
   Glucose-1-phosphate <-> D-glucose-6-phosphate  (cytosol)
   Genes: k141_159097_4519_2954
   KEGG R08639; MetaNetX MNXR102548

2. D-Ribose 1,5-phosphomutase (rxn00778_c0), EC 5.4.2.2, 2.7.5.1
   Ribose 1-phosphate <-> ribose-5-phosphate  (cytosol)
   Genes: k141_159097_4519_2954
   MetaNetX MNXR106810

3. Maltose alpha-D-glucosylmutase (rxn01134_c0), EC 5.4.99.16
   Maltose <-> TRHL  (cytosol)
   Genes: k141_171722_6684_5167
   KEGG R01557, R06218; MetaNetX MNXR101757

4. Maltose alpha-D-glucosylmutase (rxn15225_c0), EC 5.4.99.16
   alpha-Maltose <-> TRHL  (cytosol)
   Genes: k141_171722_6684_5167

5. Maltose alpha-D-glucosylmutase (rxn15226_c0), EC 5.4.99.16
   beta-Maltose <-> TRHL  (cytosol)
   Genes: k141_171722_6684_5167

6. alpha-D-Hexose 1-phosphate 1,6-phosphomutase (rxn02379_c0), EC 5.4.2.2, 2.7.5.1
   alpha-D-Hexose 1-phosphate <-> alpha-D-Hexose 6-phosphate  (cytosol)
   Genes: k141_159097_4519_2954
   KEGG R03319; MetaNetX MNXR108091

7. 1,4-alpha-glucan branching enzyme (glycogen -> bglycogen) (rxn08605_c0), EC 2.4.1.18
   branching glycogen -> Glycogen  (cytosol)
   Genes: k141_200627_34252_32444

8. 1,4-alpha-glucan branching enzyme (rxn09399_c0), EC 2.4.1.18
   Amylose <-> Glycogen  (cytosol)
   Genes: k141_200627_34252_32444

9. alpha-D-glucose 1,6-phosphomutase (rxn12204_c0), EC 5.4.2.2, 2.7.5.1
   Glucose-1-phosphate <-> beta-D-Glucose 6-phosphate  (cytosol)
   Genes: k141_159097_4519_2954

10. D-Ribose 1,5-phosphomutase (rxn15115_c0), EC 5.4.2.2, 2.7.5.1
   Ribose 1-phosphate <-> alpha-D-Ribose 5-phosphate  (cytosol)
   Genes: k141_159097_4519_2954

Genes: k141_159097_4519_2954, k141_171722_6684_5167, k141_200627_34252_32444